S-(6-hydroxy-4-methylhexan-4-yl)-L-cysteinylglycine degradation in an organism or community that the file does not name
Subsystem of ecoli (jotech/gapseq), a genome-scale metabolic model of an organism or community that the file does not name. It holds 7 reactions and 7 genes.

reaction | equation | compartment | EC | gene rule | PMID
rxn00566_c0: L-Cysteine hydrogen-sulfide-lyase (deaminating; pyruvate-forming) | H2O + L-Cysteine → H+ + Pyruvate + NH3 + H2S | cytosol | 4.4.1.1, 4.4.1.28 | NP_416139.1 or NP_416909.1 or NP_416916.1 or NP_418164.4 or NP_418374.1 or YP_026202.1 | -
rxn01735_c0: L-Cystine L-Cysteine-lyase (deaminating) | H2O + L-Cystine ⇌ Pyruvate + NH3 + Thiocysteine | cytosol | 4.4.1.1, 4.4.1.28 | NP_416139.1 or NP_416909.1 or NP_416916.1 or NP_418164.4 or NP_418374.1 or YP_026202.1 | -
rxn00950_c0: Cystathionine L-homocysteine-lyase (deaminating) | H2O + Cystathionine → Pyruvate + NH3 + Homocysteine | cytosol | 4.4.1.13 | NP_416139.1 or NP_417481.1 or NP_418374.1 | -
rxn03379_c0: Selenocystathionine L-homocysteine-lyase (deaminating) | H2O + Selenocystathionine → Pyruvate + NH3 + Selenohomocysteine | cytosol | 4.4.1.13 | NP_416139.1 or NP_417481.1 or NP_418374.1 | -
rxn06282_c0: S-Alkyl-L-cysteine alkylthiol-lyase (deaminating) | H2O + H+ + S-Alkyl-L-cysteine → Pyruvate + NH3 + Alkyl thiol | cytosol | 4.4.1.13 | NP_416139.1 or NP_417481.1 or NP_418374.1 | -
rxn06404_c0: RS-CH2-CH(NH3+)COO- thiol-lyase (deaminating) | H2O + H+ + S-Aryl-L-cysteine → Pyruvate + NH3 + RSH | cytosol | 4.4.1.13 | NP_416139.1 or NP_417481.1 or NP_418374.1 | -
rxn15166_c0: L-cystathionine L-homocysteine-lyase (deaminating; pyruvate-forming) | H2O + (2R)-2-azaniumyl-4-{[(2R)-2-azaniumyl-2-carboxylatoethyl]sulfanyl}butanoate → Pyruvate + NH3 + Homocysteine | cytosol | 4.4.1.13 | NP_416139.1 or NP_417481.1 or NP_418374.1 | -